Glycolysis / Gluconeogenesis - Chlamydia trachomatis L3/404/LN
KEGG pathway ctrn00010
Organism: Chlamydia trachomatis L3/404/LN (Prokaryotes > Bacteria > Chlamydiota > Chlamydia)
Projected from a reference pathway through KEGG orthologs, so not all of it need apply to this organism.
Class: Metabolism > Carbohydrate metabolism

[Glycolysis, core module involving three-carbon compounds (module M00002, complete in this genome)]
1. Glycerone phosphate <=> D-Glyceraldehyde 3-phosphate. D-Glyceraldehyde 3-phosphate <=> Glycerone phosphate (R01015, EC 5.3.1.1). Catalysed by triosephosphate isomerase (TIM): L3404_00338.
2. D-Glyceraldehyde 3-phosphate <=> 3-Phospho-D-glyceroyl phosphate. Reaction R01061 or R01063. No gene is listed for this step.
3. 3-Phospho-D-glyceroyl phosphate <=> 3-Phospho-D-glycerate. ATP + 3-Phospho-D-glycerate <=> ADP + 3-Phospho-D-glyceroyl phosphate (R01512, EC 2.7.2.3). Catalysed by phosphoglycerate kinase: L3404_00732.
4. 3-Phospho-D-glycerate <=> 2-Phospho-D-glycerate. 2-Phospho-D-glycerate <=> 3-Phospho-D-glycerate (R01518, EC 5.4.2.11). Catalysed by 2,3-bisphosphoglycerate-dependent phosphoglycerate mutase: L3404_00762.
5. 2-Phospho-D-glycerate <=> Phosphoenolpyruvate. 2-Phospho-D-glycerate <=> Phosphoenolpyruvate + H2O (R00658, EC 4.2.1.11). Catalysed by enolase 1/2/3: L3404_00615.
6. Phosphoenolpyruvate => Pyruvate. ATP + Pyruvate <=> ADP + Phosphoenolpyruvate (R00200, EC 2.7.1.40). Catalysed by pyruvate kinase: L3404_00343.

[Pyruvate oxidation, pyruvate => acetyl-CoA (module M00307, complete in this genome)]
1. Pyruvate + Thiamin diphosphate => 2-(alpha-Hydroxyethyl)thiamine diphosphate. Pyruvate + Thiamin diphosphate <=> 2-(alpha-Hydroxyethyl)thiamine diphosphate + CO2 (R00014, EC 1.2.4.1). Catalysed by pyruvate dehydrogenase E1 component subunit alpha: L3404_00250; pyruvate dehydrogenase E1 component subunit beta: L3404_00251.
2. 2-(alpha-Hydroxyethyl)thiamine diphosphate + Enzyme N6-(lipoyl)lysine <=> [Dihydrolipoyllysine-residue acetyltransferase] S-acetyldihydrolipoyllysine + Thiamin diphosphate (R03270, EC 1.2.4.1). Catalysed by pyruvate dehydrogenase E1 component subunit alpha: L3404_00250; pyruvate dehydrogenase E1 component subunit beta: L3404_00251.
3. [Dihydrolipoyllysine-residue acetyltransferase] S-acetyldihydrolipoyllysine <=> Acetyl-CoA + Enzyme N6-(dihydrolipoyl)lysine. Acetyl-CoA + Enzyme N6-(dihydrolipoyl)lysine <=> CoA + [Dihydrolipoyllysine-residue acetyltransferase] S-acetyldihydrolipoyllysine (R02569, EC 2.3.1.12). Catalysed by pyruvate dehydrogenase E2 component (dihydrolipoyllysine-residue acetyltransferase): L3404_00252.
Alternative to steps 1-3: Pyruvate => Acetyl-CoA. Pyruvate + CoA + NAD+ <=> Acetyl-CoA + CO2 + NADH + H+ (R00209, EC 1.2.1.104). Catalysed by pyruvate dehydrogenase E1 component subunit alpha: L3404_00250; pyruvate dehydrogenase E1 component subunit beta: L3404_00251; dihydrolipoyl dehydrogenase: L3404_00585; pyruvate dehydrogenase E2 component (dihydrolipoyllysine-residue acetyltransferase): L3404_00252.
4. Enzyme N6-(dihydrolipoyl)lysine <=> Enzyme N6-(lipoyl)lysine. Enzyme N6-(dihydrolipoyl)lysine + NAD+ <=> Enzyme N6-(lipoyl)lysine + NADH + H+ (R07618, EC 1.8.1.4). Catalysed by dihydrolipoyl dehydrogenase: L3404_00585.

[Glycolysis (Embden-Meyerhof pathway), glucose => pyruvate (module M00001, partly present)]
1. alpha-D-Glucose => alpha-D-Glucose 6-phosphate. Reaction R01786 or R02189 or R09085. No gene is listed for this step.
2. alpha-D-Glucose 6-phosphate <=> D-Fructose 6-phosphate (R13199, EC 5.3.1.9). Catalysed by glucose-6-phosphate isomerase: L3404_00392.
3. D-Fructose 6-phosphate => D-Fructose 1,6-bisphosphate. ATP + D-Fructose 6-phosphate <=> ADP + D-Fructose 1,6-bisphosphate (R00756, EC 2.7.1.11). Catalysed by 6-phosphofructokinase 1: L3404_00206.
4. D-Fructose 1,6-bisphosphate <=> Glycerone phosphate + D-Glyceraldehyde 3-phosphate (R01068, EC 4.1.2.13). Catalysed by fructose-bisphosphate aldolase, class I: L3404_00218.
5. Glycerone phosphate <=> D-Glyceraldehyde 3-phosphate. Reaction R01015 (L3404_00338), as in step 1 of module M00002.
6. D-Glyceraldehyde 3-phosphate <=> 3-Phospho-D-glyceroyl phosphate. Reaction R01061 or R01063. No gene is listed for this step.
7. 3-Phospho-D-glyceroyl phosphate <=> 3-Phospho-D-glycerate. Reaction R01512 (L3404_00732), as in step 3 of module M00002.
8. 3-Phospho-D-glycerate <=> 2-Phospho-D-glycerate. Reaction R01518 (L3404_00762), as in step 4 of module M00002.
9. 2-Phospho-D-glycerate <=> Phosphoenolpyruvate. Reaction R00658 (L3404_00615), as in step 5 of module M00002.
10. Phosphoenolpyruvate => Pyruvate. Reaction R00200 (L3404_00343), as in step 6 of module M00002.

[Gluconeogenesis, oxaloacetate => fructose-6P (module M00003, partly present)]
1. Oxaloacetate => Phosphoenolpyruvate. GTP + Oxaloacetate <=> GDP + Phosphoenolpyruvate + CO2 (R00431, EC 4.1.1.32). Catalysed by phosphoenolpyruvate carboxykinase (GTP): L3404_00750. Alternatively: ITP + Oxaloacetate <=> IDP + Phosphoenolpyruvate + CO2 (R00726, EC 4.1.1.32). Catalysed by phosphoenolpyruvate carboxykinase (GTP): L3404_00750.
2. Phosphoenolpyruvate <=> 2-Phospho-D-glycerate. Reaction R00658 (L3404_00615), as in step 5 of module M00002.
3. 2-Phospho-D-glycerate <=> 3-Phospho-D-glycerate. Reaction R01518 (L3404_00762), as in step 4 of module M00002.
4. 3-Phospho-D-glycerate <=> 3-Phospho-D-glyceroyl phosphate. Reaction R01512 (L3404_00732), as in step 3 of module M00002.
5. 3-Phospho-D-glyceroyl phosphate <=> D-Glyceraldehyde 3-phosphate. Reaction R01061 or R01063. No gene is listed for this step.
6. D-Glyceraldehyde 3-phosphate <=> Glycerone phosphate. Reaction R01015 (L3404_00338), as in step 1 of module M00002.
7. Glycerone phosphate + D-Glyceraldehyde 3-phosphate <=> D-Fructose 1,6-bisphosphate. Reaction R01068 (L3404_00218), as in step 4 of module M00001.
8. D-Fructose 1,6-bisphosphate => D-Fructose 6-phosphate. Reaction R00762. No gene is listed for this step.

[Further reactions]
alpha-D-Glucose 6-phosphate <=> beta-D-Glucose 6-phosphate (R02739, EC 5.3.1.9). Catalysed by glucose-6-phosphate isomerase: L3404_00392.
alpha-D-Glucose 6-phosphate <=> beta-D-Fructose 6-phosphate (R02740, EC 5.3.1.9). Catalysed by glucose-6-phosphate isomerase: L3404_00392.
D-Fructose 6-phosphate <=> D-Fructose 1,6-bisphosphate. Diphosphate + D-Fructose 6-phosphate <=> Orthophosphate + D-Fructose 1,6-bisphosphate (R00764, EC 2.7.1.90). Catalysed by diphosphate-dependent phosphofructokinase: L3404_00208.

[Other genes on the map]
L3404_00532: glyceraldehyde-3-phosphate dehydrogenase

[Modules complete in this genome]
Glycolysis, core module involving three-carbon compounds (M00002)
Pyruvate oxidation, pyruvate => acetyl-CoA (M00307)
